One subsystem of E. coli iJR904 (bioasp/meneco-pp), a genome-scale metabolic model of an organism or community that the file does not name: 3 reactions.
The model file names no subsystems; reactions are grouped by the subsystem or pathway that their identifiers have in BiGG, VMH, KEGG or MetaCyc, so a group may be only a fragment of its pathway.

- ATP C10H12N5O13P3 + 7 CoA + 6 FAD + 6 H2O + 6 NAD+ + Tetradecanoate (n-C14:0) -> 6 H+ + 6 FADH2 + Diphosphate + AMP C10H12N5O7P + 7 Acetyl-CoA + 6 NADH in the cytosol. Fatty acid oxidation (tetradecanoate), no gene assigned.
- ATP C10H12N5O13P3 + 8 CoA + 7 FAD + 7 H2O + Hexadecanoate (n-C16:0) + 7 NAD+ -> 7 H+ + 7 FADH2 + Diphosphate + AMP C10H12N5O7P + 8 Acetyl-CoA + 7 NADH in the cytosol. Fatty acid oxidation (n-C16:0), no gene assigned.
- ATP C10H12N5O13P3 + 9 CoA + 8 FAD + 8 H2O + 8 NAD+ + Octadecanoate (n-C18:0) -> 8 H+ + 8 FADH2 + Diphosphate + AMP C10H12N5O7P + 9 Acetyl-CoA + 8 NADH in the cytosol. Fatty acid oxidation (octadecanoate), no gene assigned.

Subsystem: Fatty Acid Metabolism